One subsystem of Staphylococcus aureus RF122 SEED model (ModelSEED/ProjectNotebooks), a genome-scale metabolic model of Staphylococcus aureus RF122: 8 reactions and 8 genes.

- H2O + N-acetyl-LL-2,6-diaminopimelate <=> Acetate + LL-2,6-Diaminopimelate in the cytosol. N6-Acetyl-LL-2,6-diaminoheptanedioate amidohydrolase (EC 3.5.1.47), encoded by peg.686.
- LL-2,6-Diaminopimelate <=> meso-2,6-Diaminopimelate in the cytosol. LL-2,6-Diaminoheptanedioate 2-epimerase (EC 5.1.1.7), encoded by peg.687.
- H+ + meso-2,6-Diaminopimelate => CO2 + L-Lysine in the cytosol. meso-2,6-Diaminoheptanedioate carboxy-lyase (EC 4.1.1.20), encoded by peg.688.
- Pyruvate + L-Aspartate4-semialdehyde => 2 H2O + H+ + Dihydrodipicolinate in the cytosol. L-Aspartate-4-semialdehyde hydro-lyase (adding pyruvate and (EC 4.2.1.52), encoded by peg.683.
- NADP + tetrahydrodipicolinate <=> NADPH + H+ + Dihydrodipicolinate in the cytosol. 2,3,4,5-Tetrahydrodipicolinate:NADP+ oxidoreductase (EC 1.3.1.26), encoded by peg.684.
- H2O + Acetyl-CoA + tetrahydrodipicolinate <=> CoA + L-2-Acetamido-6-oxopimelate in the cytosol. Acetyl-CoA:L-2,3,4,5-tetrahydrodipicolinate N2-acetyltransferase (EC 2.3.1.89), encoded by peg.685.
- 2-Oxoglutarate + N-acetyl-LL-2,6-diaminopimelate <=> L-Glutamate + L-2-Acetamido-6-oxopimelate in the cytosol. Acetyl-L,L-diaminopimelate aminotransferase (EC 2.6.1.-), encoded by peg.1036.
- 2-Oxoglutarate + N-Succinyl-L-2,6-diaminopimelate <=> L-Glutamate + N-Succinyl-L-2-amino-6-oxopimelate in the cytosol. N-Succinyl-L-2,6-diaminoheptanedioate:2-ocoglytarate (EC 2.6.1.17), encoded by peg.2363.

Subsystem: Lysine Biosynthesis DAP Pathway